iJL197 (jclachance/iJL208): Reactions with no subsystem
Organism: an organism or community that the file does not name
6 reactions and 5 genes.

reaction | equation | compartment | EC | gene rule | PMID
MAN1PT2: Mannose-1-phosphate guanylyltransferase (GDP) | GTP + H+ + D-Mannose 1-phosphate -> GDP-D-mannose + Phosphate | cytosol | 2.7.7.22 | Mfl278 | -
GALpts: D-galactose transport via PEP:Pyr PTS | D-galactose [extracellular space] + Phosphoenolpyruvate [cytosol] -> D-Galactose-6-phosphate [cytosol] + Pyruvate [cytosol] | several | - | ptsG_1 and Mfl565 | -
PGALM: Phosphogalactomutase | D-Galactose-6-phosphate <-> Alpha-D-Galactose 1-phosphate | cytosol | - | Mfl120 | -
GALT: Galactose 1 phosphate uridylyltransferase | Alpha-D-Galactose 1-phosphate + H+ + UTP -> Diphosphate + UDPgalactose | cytosol | 2.7.7.10, 2.7.7.64 | hit1 | -
PFK_2: Phosphofructokinase tagatose | ATP + D-Tagatose 6-phosphate <-> ADP + H+ + D-Tagatose 1,6-biphosphate | cytosol | 2.7.1.11, 2.7.1.144, 2.7.1.56 | - | -
PFK_3: Phosphofructokinase Sedoheptulose | ATP + Sedoheptulose 7-phosphate <-> ADP + H+ + Sedoheptulose 1,7-bisphosphate | cytosol | 2.7.1, 2.7.1.11 | - | -